Murein Recycling in an organism or community that the file does not name
Subsystem of GCF_009696405.1 (pascalaldo/bigg_models_data), a genome-scale metabolic model of an organism or community that the file does not name. It holds 15 reactions and 11 genes.
The model file names no subsystems; reactions are grouped by the subsystem or pathway that their identifiers have in BiGG, VMH, KEGG or MetaCyc, so a group may be only a fragment of its pathway.

1. N-acetylglucosamine kinase, EC 2.7.1.59
   N-Acetyl-D-glucosamine + ATP -> N-Acetyl-D-glucosamine 6-phosphate + ADP + H+  (cytosol)
   Genes: CLOINNGCF_009696405_17250

2. D-alanine-D-alanine dipeptidase, EC 3.4.13.22
   D-Alanyl-D-alanine + H2O -> 2 D-Alanine  (cytosol)
   Genes: CLOINNGCF_009696405_11595

3. L-alanyl-gamma-L-glutamate peptidase, EC 3.4.13.18
   L-alanine-L-glutamate + H2O -> L-Alanine + L-Glutamate  (cytosol)
   Genes: CLOINNGCF_009696405_11580

4. Murein D,D-endopeptidase (murein5px4p) (periplasm)
   H2O + Two disacharide linked murein units, pentapeptide crosslinked tetrapeptide (A2pm->D-ala) (middle of chain) -> Two linked disacharide pentapeptide and tetrapeptide murein units (uncrosslinked, middle of chain)  (periplasm)
   Genes: CLOINNGCF_009696405_04085 or CLOINNGCF_009696405_10865

5. Murein D,D-endopeptidase (murein4px4px4p) (periplasm)
   H2O + Three disacharide linked murein units (tetrapeptide crosslinked tetrapeptide (A2pm->D-ala) & tetrapeptide corsslinked tetrapeptide (A2pm->D-ala)) (middle of chain) -> Three disacharide linked murein units (tetrapeptide crosslinked tetrapeptide (A2pm->D-ala), one uncrosslinked tetrapaptide) (middle of chain)  (periplasm)
   Genes: CLOINNGCF_009696405_04085 or CLOINNGCF_009696405_10865

6. Murein lytic transglycosylase (murein4px4p4p) (periplasm)
   Three disacharide linked murein units (tetrapeptide crosslinked tetrapeptide (A2pm->D-ala), one uncrosslinked tetrapaptide) (middle of chain) -> N-Acetyl-D-glucosamine(anhydrous)N-Acetylmuramyl-tetrapeptide + Two disacharide linked murein units, tetrapeptide corsslinked tetrapeptide (A2pm->D-ala) (middle of chain)  (periplasm)

7. N-Acetyl-D-glucosamine(anhydrous)N-Acetylmuramyl-tetrapeptide amidase (periplasm)
   N-Acetyl-D-glucosamine(anhydrous)N-Acetylmuramyl-tetrapeptide + H2O -> L-alanine-D-glutamate-meso-2,6-diaminoheptanedioate-D-alanine + N-Acetyl-D-glucosamine(anhydrous)N-Acetylmuramic acid  (periplasm)
   Genes: CLOINNGCF_009696405_18665

8. Tetrapeptide (LalaDgluMdapDala) transport via ABC system (periplasm)
   L-alanine-D-glutamate-meso-2,6-diaminoheptanedioate-D-alanine [periplasm] + ATP [cytosol] + H2O [cytosol] -> L-alanine-D-glutamate-meso-2,6-diaminoheptanedioate-D-alanine [cytosol] + ADP [cytosol] + H+ [cytosol] + Phosphate [cytosol]
   Genes: CLOINNGCF_009696405_17425 or (CLOINNGCF_009696405_08265 and CLOINNGCF_009696405_08270 and CLOINNGCF_009696405_08280) or (CLOINNGCF_009696405_07805 and CLOINNGCF_009696405_08265 and CLOINNGCF_009696405_08270 and CLOINNGCF_009696405_08280)

9. Tetrapeptide L,D-carboxypeptidase
   L-alanine-D-glutamate-meso-2,6-diaminoheptanedioate-D-alanine + H2O -> L-alanine-D-glutamate-meso-2,6-diaminoheptanedioate + D-Alanine  (cytosol)

10. UDP-N-acetylmuramate:L-alanyl-gamma-D-glutamyl-meso-diaminopimelate ligase
   L-alanine-D-glutamate-meso-2,6-diaminoheptanedioate + ATP + UDP-N-acetylmuramate -> ADP + H+ + Phosphate + UDP-N-acetylmuramoyl-L-alanyl-D-gamma-glutamyl-meso-2,6-diaminopimelate  (cytosol)

11. Murein D,D-endopeptidase (murein4px4p) (periplasm)
   H2O + Two disacharide linked murein units, tetrapeptide corsslinked tetrapeptide (A2pm->D-ala) (middle of chain) -> Two linked disacharide tetrapeptide murein units (uncrosslinked, middle of chain)  (periplasm)
   Genes: CLOINNGCF_009696405_04085 or CLOINNGCF_009696405_10865

12. Murein L,D-endopeptidase (murein5px3p) (periplasm)
   H2O + Two disacharide linked murein units, pentapeptide corsslinked tripeptide (A2pm->A2pm) (middle of chain) -> Two linked disacharide pentapeptide and tripeptide murein units (uncrosslinked, middle of chain)  (periplasm)

13. Murein lytic transglycosylase (murein4p3p) (periplasm)
   Two linked disacharide tetrapeptide and tripeptide murein units (uncrosslinked, middle of chain) -> N-Acetyl-D-glucosamine(anhydrous)N-Acetylmuramyl-tripeptide + N-Acetyl-D-glucosamine(anhydrous)N-Acetylmuramyl-tetrapeptide  (periplasm)

14. N-Acetyl-D-glucosamine(anhydrous)N-Acetylmuramyl-tripeptide amidase (periplasm)
   N-Acetyl-D-glucosamine(anhydrous)N-Acetylmuramyl-tripeptide + H2O -> L-alanine-D-glutamate-meso-2,6-diaminoheptanedioate + N-Acetyl-D-glucosamine(anhydrous)N-Acetylmuramic acid  (periplasm)
   Genes: CLOINNGCF_009696405_18665

15. Tripeptide (LalaDgluMdap) transport via ABC system (periplasm)
   L-alanine-D-glutamate-meso-2,6-diaminoheptanedioate [periplasm] + ATP [cytosol] + H2O [cytosol] -> L-alanine-D-glutamate-meso-2,6-diaminoheptanedioate [cytosol] + ADP [cytosol] + H+ [cytosol] + Phosphate [cytosol]
   Genes: CLOINNGCF_009696405_17425 or (CLOINNGCF_009696405_08265 and CLOINNGCF_009696405_08270 and CLOINNGCF_009696405_08280) or (CLOINNGCF_009696405_07805 and CLOINNGCF_009696405_08265 and CLOINNGCF_009696405_08270 and CLOINNGCF_009696405_08280)

Genes: CLOINNGCF_009696405_17425, CLOINNGCF_009696405_08265, CLOINNGCF_009696405_08270, CLOINNGCF_009696405_08280, CLOINNGCF_009696405_07805, CLOINNGCF_009696405_17250, CLOINNGCF_009696405_18665, CLOINNGCF_009696405_11595, CLOINNGCF_009696405_11580, CLOINNGCF_009696405_04085, CLOINNGCF_009696405_10865